Biosynthesis of nucleotide sugars - Pseudomonas luteola
KEGG pathway plul01250
Organism: Pseudomonas luteola (Prokaryotes > Bacteria > other Gammaproteobacteria > Pseudomonas)
Projected from a reference pathway through KEGG orthologs, so not all of it need apply to this organism.
Class: Pathway map

UDP-MurNAc biosynthesis, Fru-6P => UDP-MurNAc (module M00995, complete in this genome)
(1) D-Fructose 6-phosphate => D-Glucosamine 6-phosphate. L-Glutamine + D-Fructose 6-phosphate <=> L-Glutamate + D-Glucosamine 6-phosphate (R00768, EC 2.6.1.16). Catalysed by glutamine---fructose-6-phosphate transaminase (isomerizing): FOB45_08555, glmS (FOB45_25370).
(2) D-Glucosamine 6-phosphate => alpha-D-Glucosamine 1-phosphate. alpha-D-Glucosamine 1-phosphate <=> D-Glucosamine 6-phosphate (R02060, EC 5.4.2.10). Catalysed by phosphoglucosamine mutase: glmM (FOB45_22985).
(3) alpha-D-Glucosamine 1-phosphate => N-Acetyl-alpha-D-glucosamine 1-phosphate. Acetyl-CoA + alpha-D-Glucosamine 1-phosphate <=> CoA + N-Acetyl-alpha-D-glucosamine 1-phosphate (R05332, EC 2.3.1.157). Catalysed by bifunctional UDP-N-acetylglucosamine pyrophosphorylase / glucosamine-1-phosphate N-acetyltransferase: glmU (FOB45_25360).
(4) N-Acetyl-alpha-D-glucosamine 1-phosphate => UDP-N-acetyl-alpha-D-glucosamine. UTP + N-Acetyl-alpha-D-glucosamine 1-phosphate <=> Diphosphate + UDP-N-acetyl-alpha-D-glucosamine (R00416, EC 2.7.7.23). Catalysed by bifunctional UDP-N-acetylglucosamine pyrophosphorylase / glucosamine-1-phosphate N-acetyltransferase: glmU.
(5) UDP-N-acetyl-alpha-D-glucosamine => UDP-N-acetyl-3-(1-carboxyvinyl)-D-glucosamine. Phosphoenolpyruvate + UDP-N-acetyl-alpha-D-glucosamine <=> UDP-N-acetyl-3-(1-carboxyvinyl)-D-glucosamine + Orthophosphate (R00660, EC 2.5.1.7). Catalysed by UDP-N-acetylglucosamine 1-carboxyvinyltransferase: murA (FOB45_20515).
(6) UDP-N-acetyl-3-(1-carboxyvinyl)-D-glucosamine => UDP-N-acetylmuramate. UDP-N-acetylmuramate + NAD+ <=> UDP-N-acetyl-3-(1-carboxyvinyl)-D-glucosamine + NADH + H+ (R03191, EC 1.3.1.98). Catalysed by UDP-N-acetylmuramate dehydrogenase: murB (FOB45_18385). Alternatively: UDP-N-acetylmuramate + NADP+ <=> UDP-N-acetyl-3-(1-carboxyvinyl)-D-glucosamine + NADPH + H+ (R03192, EC 1.3.1.98). Catalysed by UDP-N-acetylmuramate dehydrogenase: murB.

dTDP-L-Rha biosynthesis, Glc-1P => dTDP-L-Rha (module M00793, complete in this genome)
(1) D-Glucose 1-phosphate => dTDP-glucose. dTTP + D-Glucose 1-phosphate <=> Diphosphate + dTDP-glucose (R02328, EC 2.7.7.24). Catalysed by glucose-1-phosphate thymidylyltransferase: rfbA (FOB45_17410).
(2) dTDP-glucose => dTDP-4-oxo-6-deoxy-D-glucose. dTDP-glucose <=> dTDP-4-oxo-6-deoxy-D-glucose + H2O (R06513, EC 4.2.1.46). Catalysed by dTDP-glucose 4,6-dehydratase: rfbB (FOB45_17415).
(3) dTDP-4-oxo-6-deoxy-D-glucose <=> dTDP-4-dehydro-beta-L-rhamnose (R06514, EC 5.1.3.13). Catalysed by dTDP-4-dehydrorhamnose 3,5-epimerase: rfbC (FOB45_17405).
(4) dTDP-4-dehydro-beta-L-rhamnose => dTDP-L-rhamnose. dTDP-L-rhamnose + NADP+ <=> dTDP-4-dehydro-beta-L-rhamnose + NADPH + H+ (R02777, EC 1.1.1.133). Catalysed by dTDP-4-dehydrorhamnose reductase: FOB45_02490, rfbD (FOB45_17400), FOB45_23070, rfbD (FOB45_25125).

UDP-MurNAc biosynthesis, anhMurNAc => UDP-MurNAc (module M00996, complete in this genome)
(1) 1,6-Anhydro-N-acetyl-beta-muramate => N-Acetylmuramic acid 6-phosphate. ATP + 1,6-Anhydro-N-acetyl-beta-muramate + H2O <=> ADP + N-Acetylmuramic acid 6-phosphate (R12755, EC 2.7.1.170). Catalysed by anhydro-N-acetylmuramic acid kinase: FOB45_07260.
(2) N-Acetylmuramic acid 6-phosphate => N-Acetylmuramate. N-Acetylmuramic acid 6-phosphate + H2O <=> N-Acetylmuramate + Orthophosphate (R11785, EC 3.1.3.105). Catalysed by N-acetyl-D-muramate 6-phosphate phosphatase: mupP (FOB45_17740).
(3) N-Acetylmuramate => N-Acetylmuramic acid alpha-1-phosphate. N-Acetylmuramate + ATP <=> N-Acetylmuramic acid alpha-1-phosphate + ADP (R11024, EC 2.7.1.221). Catalysed by N-acetylmuramate 1-kinase: FOB45_07165.
(4) N-Acetylmuramic acid alpha-1-phosphate => UDP-N-acetylmuramate. N-Acetylmuramic acid alpha-1-phosphate + UTP <=> UDP-N-acetylmuramate + Diphosphate (R11025, EC 2.7.7.99). Catalysed by N-acetyl-alpha-D-muramate 1-phosphate uridylyltransferase: FOB45_07170.

UDP-Glc biosynthesis, Glc => UDP-Glc (module M00549, complete in this genome)
(1) alpha-D-Glucose => alpha-D-Glucose 6-phosphate. ATP + alpha-D-Glucose <=> ADP + alpha-D-Glucose 6-phosphate (R01786, EC 2.7.1.2). Catalysed by glucokinase: FOB45_14720.
(2) alpha-D-Glucose 6-phosphate => D-Glucose 1-phosphate. D-Glucose 1-phosphate <=> alpha-D-Glucose 6-phosphate (R00959, EC 5.4.2.2). Catalysed by phosphoglucomutase: FOB45_06355; phosphomannomutase / phosphoglucomutase: FOB45_24710.
(3) D-Glucose 1-phosphate => UDP-glucose. UTP + D-Glucose 1-phosphate <=> Diphosphate + UDP-glucose (R00289, EC 2.7.7.9). Catalysed by UTP--glucose-1-phosphate uridylyltransferase: galU (FOB45_16550).

GDP-Man biosynthesis, Fru-6P => GDP-Man (module M01000, complete in this genome)
(1) D-Fructose 6-phosphate <=> D-Mannose 6-phosphate. D-Mannose 6-phosphate <=> D-Fructose 6-phosphate (R00772, EC 5.3.1.8). Catalysed by mannose-6-phosphate isomerase: FOB45_22285; mannose-1-phosphate guanylyltransferase / mannose-6-phosphate isomerase: FOB45_10130.
(2) D-Mannose 6-phosphate <=> D-Mannose 1-phosphate (R01818, EC 5.4.2.8). Catalysed by phosphomannomutase / phosphoglucomutase: FOB45_24710.
(3) D-Mannose 1-phosphate => GDP-mannose. GTP + D-Mannose 1-phosphate <=> Diphosphate + GDP-mannose (R00885, EC 2.7.7.13). Catalysed by mannose-1-phosphate guanylyltransferase / mannose-6-phosphate isomerase: FOB45_10130.

UDP-Galf biosynthesis, UDP-Glc => UDP-Galf (module M01004, complete in this genome)
(1) UDP-glucose <=> UDP-alpha-D-galactose (R00291, EC 5.1.3.2). Catalysed by UDP-glucose 4-epimerase: galE (FOB45_14825), FOB45_23065, FOB45_24550.
(2) UDP-alpha-D-galactose <=> UDP-alpha-D-galactofuranose (R00505, EC 5.4.99.9). Catalysed by UDP-galactopyranose mutase: glf (FOB45_14835).

ADP-LDmanHep biosynthesis, sedoheptulose-7P => ADP-LDmanHep (module M00064, partly present)
(1) Sedoheptulose 7-phosphate <=> D-glycero-beta-D-manno-Heptose 7-phosphate (R05645, EC 5.3.1.28). Catalysed by D-sedoheptulose 7-phosphate isomerase: FOB45_10320, lpcA (FOB45_11330).
(2) D-glycero-beta-D-manno-Heptose 7-phosphate => D-glycero-beta-D-manno-Heptose 1,7-bisphosphate. ATP + D-glycero-beta-D-manno-Heptose 7-phosphate <=> ADP + D-glycero-beta-D-manno-Heptose 1,7-bisphosphate (R05646, EC 2.7.1.167). Catalysed by D-beta-D-heptose 7-phosphate kinase / D-beta-D-heptose 1-phosphate adenosyltransferase: hldE (FOB45_21645).
(3) D-glycero-beta-D-manno-Heptose 1,7-bisphosphate => D-glycero-beta-D-manno-Heptose 1-phosphate. D-glycero-beta-D-manno-Heptose 1,7-bisphosphate + H2O <=> D-glycero-beta-D-manno-Heptose 1-phosphate + Orthophosphate (R05647, EC 3.1.3.82). Catalysed by D-glycero-D-manno-heptose 1,7-bisphosphate phosphatase: gmhB (FOB45_25235).
(4) D-glycero-beta-D-manno-Heptose 1-phosphate => ADP-D-glycero-beta-D-manno-heptose. ATP + D-glycero-beta-D-manno-Heptose 1-phosphate <=> Diphosphate + ADP-D-glycero-beta-D-manno-heptose (R05644, EC 2.7.7.70). Catalysed by D-beta-D-heptose 7-phosphate kinase / D-beta-D-heptose 1-phosphate adenosyltransferase: hldE.
(5) ADP-D-glycero-beta-D-manno-heptose => ADP-L-glycero-beta-D-manno-heptose. Reaction R05176. No gene is listed for this step.

CMP-KDO biosynthesis, ribulose-5P => CMP-KDO (module M00063, partly present)
(1) D-Ribulose 5-phosphate => D-Arabinose 5-phosphate. D-Arabinose 5-phosphate <=> D-Ribulose 5-phosphate (R01530, EC 5.3.1.13). Catalysed by arabinose-5-phosphate isomerase: FOB45_20550.
(2) D-Arabinose 5-phosphate => 3-Deoxy-D-manno-octulosonate 8-phosphate. 3-Deoxy-D-manno-octulosonate 8-phosphate + Orthophosphate <=> Phosphoenolpyruvate + D-Arabinose 5-phosphate + H2O (R03254, EC 2.5.1.55). Catalysed by 2-dehydro-3-deoxyphosphooctonate aldolase (KDO 8-P synthase): kdsA (FOB45_20010).
(3) 3-Deoxy-D-manno-octulosonate 8-phosphate => 3-Deoxy-D-manno-octulosonate. Reaction R03350. No gene is listed for this step.
(4) 3-Deoxy-D-manno-octulosonate => CMP-3-deoxy-D-manno-octulosonate. CTP + 3-Deoxy-D-manno-octulosonate <=> Diphosphate + CMP-3-deoxy-D-manno-octulosonate (R03351, EC 2.7.7.38). Catalysed by 3-deoxy-manno-octulosonate cytidylyltransferase (CMP-KDO synthetase): kdsB (FOB45_18395).

GDP-DDmanHep biosynthesis, sedoheptulose-7P => GDP-DDmanHep (module M01028, partly present)
(1) Sedoheptulose 7-phosphate <=> D-glycero-alpha-D-manno-Heptose 7-phosphate (R09769, EC 5.3.1.28). Catalysed by D-sedoheptulose 7-phosphate isomerase: FOB45_10320, lpcA.
(2) D-glycero-alpha-D-manno-Heptose 7-phosphate => D-glycero-alpha-D-manno-Heptose 1,7-bisphosphate. Reaction R09770. No gene is listed for this step.
(3) D-glycero-alpha-D-manno-Heptose 1,7-bisphosphate => D-glycero-alpha-D-manno-Heptose 1-phosphate. D-glycero-alpha-D-manno-Heptose 1,7-bisphosphate + H2O <=> D-glycero-alpha-D-manno-Heptose 1-phosphate + Orthophosphate (R09771, EC 3.1.3.83). Catalysed by D-glycero-D-manno-heptose 1,7-bisphosphate phosphatase: gmhB.
(4) D-glycero-alpha-D-manno-Heptose 1-phosphate => GDP-D-glycero-alpha-D-manno-heptose. Reaction R09772. No gene is listed for this step.

Further reactions
* UDP-N-acetyl-alpha-D-glucosamine => UDP-2-acetamido-4-dehydro-2,6-dideoxyglucose. UDP-N-acetyl-alpha-D-glucosamine <=> UDP-2-acetamido-4-dehydro-2,6-dideoxyglucose + H2O (R10266, EC 4.2.1.135). Catalysed by UDP-N-acetylglucosamine 4,6-dehydratase: FOB45_17420.
* CDP-4-dehydro-6-deoxy-D-glucose => CDP-4-dehydro-3,6-dideoxy-D-glucose. CDP-4-dehydro-3,6-dideoxy-D-glucose + NAD+ + H2O <=> CDP-4-dehydro-6-deoxy-D-glucose + NADH + H+ (R03391, EC 1.17.1.1). Catalysed by CDP-4-dehydro-6-deoxyglucose reductase, E3: FOB45_23515.
* CDP-4-dehydro-6-deoxy-D-glucose => CDP-4-dehydro-3,6-dideoxy-D-glucose. CDP-4-dehydro-3,6-dideoxy-D-glucose + NADP+ + H2O <=> CDP-4-dehydro-6-deoxy-D-glucose + NADPH + H+ (R03392, EC 1.17.1.1). Catalysed by CDP-4-dehydro-6-deoxyglucose reductase, E3: FOB45_23515.
* GDP-4-dehydro-6-deoxy-D-mannose => GDP-4-amino-4,6-dideoxy-alpha-D-mannose. GDP-4-amino-4,6-dideoxy-alpha-D-mannose + 2-Oxoglutarate <=> GDP-4-dehydro-6-deoxy-D-mannose + L-Glutamate (R10460, EC 2.6.1.102). Catalysed by perosamine synthetase: FOB45_24925.
* alpha-D-Glucose 6-phosphate <=> D-Fructose 6-phosphate (R13199, EC 5.3.1.9). Catalysed by glucose-6-phosphate isomerase: FOB45_22885; transaldolase / glucose-6-phosphate isomerase: FOB45_08725.
* UDP-L-arabinose <=> UDP-L-arabinofuranose (R09009, EC 5.4.99.9). Catalysed by UDP-galactopyranose mutase: glf.
* N-Acetyl-D-glucosamine => N-Acetyl-alpha-D-glucosamine 1-phosphate. N-Acetyl-D-glucosamine + ATP <=> N-Acetyl-alpha-D-glucosamine 1-phosphate + ADP (R08968, EC 2.7.1.162, 2.7.1.-). Catalysed by N-acetylmuramate 1-kinase: FOB45_07165.
* D-Fructose => D-Fructose 6-phosphate. ATP + D-Fructose <=> ADP + D-Fructose 6-phosphate (R00760, EC 2.7.1.4). Catalysed by fructokinase: FOB45_14755.

Modules complete in this genome
* UDP-Glc biosynthesis, Glc => UDP-Glc (M00549)
* dTDP-L-Rha biosynthesis, Glc-1P => dTDP-L-Rha (M00793)
* UDP-GlcNAc biosynthesis, prokaryotes, Fru-6P => UDP-GlcNAc (M00909)
* UDP-MurNAc biosynthesis, Fru-6P => UDP-MurNAc (M00995)
* UDP-MurNAc biosynthesis, anhMurNAc => UDP-MurNAc (M00996)
* UDP-Galf biosynthesis, UDP-Glc => UDP-Galf (M01004)
* GDP-Man biosynthesis, Fru-6P => GDP-Man (M01000)
